87541.3 (emmamglass/bacterialvaginosis_interactions): Ubiquinone and other terpenoid-quinone biosynthesis
Organism: Aerococcus christensenii
9 reactions and 7 genes.
The model file names no subsystems; reactions are grouped by the subsystem or pathway that their identifiers have in BiGG, VMH, KEGG or MetaCyc, so a group may be only a fragment of its pathway.
The model names genes by KEGG entries, such as stea:C0679_08215. These are probably homologs, not this organism's own genes.

1. R08774, EC 2.1.1.201
   2-Polyprenyl-6-methoxy-1,4-benzoquinone + S-Adenosyl-L-methionine <=> 2-Polyprenyl-3-methyl-6-methoxy-1,4-benzoquinone + S-Adenosyl-homocysteine + H+  (cytosol)
   Genes: stea:C0679_08215 or aaz:ADJ80_03010 or hpel:HZS54_02235 or scw:TU94_03795

2. S-Adenosyl-L-Methione:Demethylmenaquinone Methyltransferase, EC 2.1.1.163
   2dmmq7 + S-Adenosyl-L-methionine <=> mql7 + S-Adenosyl-homocysteine + H+  (cytosol)
   Genes: stea:C0679_08215 or aaz:ADJ80_03010 or hpel:HZS54_02235 or scw:TU94_03795

3. S-adenosyl-L-methione:demethylmenaquinol methyltransferase, EC 2.1.1.163
   Demethylmenaquinol + S-Adenosyl-L-methionine <=> Menaquinol + S-Adenosyl-homocysteine + H+  (cytosol)
   Genes: stea:C0679_08215 or aaz:ADJ80_03010 or hpel:HZS54_02235 or scw:TU94_03795

4. rxn03397_c, EC 2.1.1.201
   2-Octaprenyl-6-methoxy-1,4-benzoquinone + S-Adenosyl-L-methionine => 2-Octaprenyl-3-methyl-6-methoxy-1,4-benzoquinone + S-Adenosyl-homocysteine + H+  (cytosol)
   Genes: stea:C0679_08215 or aaz:ADJ80_03010 or hpel:HZS54_02235 or scw:TU94_03795

5. Tyrosine Transaminase, EC 2.6.1.1, 2.6.1.5, 2.6.1.57
   L-Tyrosine + 2-Oxoglutarate <=> p-hydroxyphenylpyruvate + L-Glutamate  (cytosol)
   Genes: mdv:C5Q96_00430

6. R07501, EC 2.1.1.-, 2.1.1.295
   2-Methyl-6-phytylquinol + S-Adenosyl-L-methionine => 2,3-Dimethyl-5-phytylquinol + S-Adenosyl-homocysteine + H+  (cytosol)
   Genes: ral:Rumal_0207

7. rxn04673, EC 2.5.1.-
   1-4-Dihydroxy-2-naphthoate + Phytyl diphosphate => Demethylphylloquinone + CO2 + PPi + 2 H+  (cytosol)
   Genes: acg:AWM71_02675

8. rxn04674, EC 2.1.1.163
   Demethylphylloquinone + S-Adenosyl-L-methionine => Vitamin K1 + S-Adenosyl-homocysteine + H+  (cytosol)
   Genes: stea:C0679_08215 or aaz:ADJ80_03010 or hpel:HZS54_02235 or scw:TU94_03795

9. 3-(4-hydroxyphenyl)lactate hydro-lyase (4-coumarate-forming), EC 4.2.1.-
   (R)-3-(4-Hydroxyphenyl)lactate <=> 4-Coumarate + H2O  (cytosol)

Genes: stea:C0679_08215, aaz:ADJ80_03010, hpel:HZS54_02235, scw:TU94_03795, mdv:C5Q96_00430, ral:Rumal_0207, acg:AWM71_02675